AGORA2 Klebsiella pneumoniae subsp pneumoniae KPNIH16: Respiration
Organism: Klebsiella pneumoniae subsp pneumoniae KPNIH16
32 reactions and 19 genes.
Reactions are grouped by the subsystem they have in other AGORA2 strains.

reaction | equation | compartment | EC | gene rule | PMID
ATP synthase (four protons for one ATP), periplasmatic | ADP [cytoplasm] + 4 H+ [periplasm] + phosphate [cytoplasm] → ATP [cytoplasm] + H2O [cytoplasm] + 3 H+ [cytoplasm] | several | - | - | -
cytochrome oxidase bd (ubiquinol-8: 2 protons), periplasmatic | 2 H+ [cytoplasm] + 0.5 O2 [cytoplasm] + Ubiquinol-8 [cytoplasm] → H2O [cytoplasm] + 2 H+ [periplasm] + Ubiquinone-8 [cytoplasm] | several | - | - | -
formate dehydrogenase (quinone-8: 2 protons), periplasmatic | Formate [cytoplasm] + 3 H+ [cytoplasm] + Ubiquinone-8 [cytoplasm] → CO2 [cytoplasm] + 2 H+ [periplasm] + Ubiquinol-8 [cytoplasm] | several | - | - | -
FMNH2-dependent monooxygenase | Reduced FMN + Isethionic acid + O2 → FMN + glycolaldehyde + H2O + H+ + Sulfite | cytoplasm | 1.14.14.5 | WP_002915347.1 or KPNIH16_RS14620 or KPNIH16_RS13780 or KPNIH16_RS19730 or WP_004151832.1 or WP_002898293.1 | -
FMNH2-dependent monooxygenase (methanesulfonate) | Reduced FMN + methanesulfonate + O2 → formaldehyde + FMN + H2O + H+ + Sulfite | cytoplasm | 1.14.14.34, 1.14.14.5, 1.14.14. | KPNIH16_RS19730 or KPNIH16_RS13780 or WP_002915347.1 or KPNIH16_RS14620 or WP_004151832.1 or WP_002898293.1 | -
FMNH2-dependent monooxygenase (ethanesulfonate) | ethanesulfonate + Reduced FMN + O2 → Acetaldehyde + FMN + H2O + H+ + Sulfite | cytoplasm | - | WP_002898293.1 or WP_004151832.1 or KPNIH16_RS19730 or WP_002915347.1 or KPNIH16_RS14620 or KPNIH16_RS13780 | -
FMNH2-dependent monooxygenase (butanesulfonate) | butanesulfonate + Reduced FMN + O2 → Butanal + FMN + H2O + H+ + Sulfite | cytoplasm | 1.14.14.5 | WP_004151832.1 or WP_002898293.1 or WP_002915347.1 or KPNIH16_RS14620 or KPNIH16_RS13780 or KPNIH16_RS19730 | -
FMN-dependent monooxygenase (hexanesulfonate) | Reduced FMN + hexanesulfonate + O2 → FMN + H2O + H+ + hexanal + Sulfite | cytoplasm | - | KPNIH16_RS19730 or WP_002915347.1 or KPNIH16_RS13780 or KPNIH16_RS14620 or WP_002898293.1 or WP_004151832.1 | -
FMNH2-dependent monooxygenase (sulfoacetate) | Reduced FMN + O2 + sulfoacetate → FMN + glyoxylate + H2O + H+ + Sulfite | cytoplasm | - | KPNIH16_RS19730 or KPNIH16_RS13780 or WP_002915347.1 or KPNIH16_RS14620 or WP_002898293.1 or WP_004151832.1 | -
Fe2 NAD oxidoreductase | 2 Fe2+ + H+ + NAD+ ⇌ 2 Fe3+ + NADH | cytoplasm | - | KPNIH16_RS22445 | -
flavin reductase (NAD) | H+ + NADH + Riboflavin → NAD+ + Reduced riboflavin | cytoplasm | 1.5.1.36, 1.5.1.41 | KPNIH16_RS24005 | -
frdo | Reduced ferredoxin + NADP+ → Oxidized ferredoxin + H+ + NADPH | cytoplasm | 1.18.1.2 | WP_002898475.1 or WP_002922904.1 or KPNIH16_RS07165 | -
hydrogenase (ubiquinone-8: 2 protons), periplasmatic | Hydrogen [cytoplasm] + 2 H+ [cytoplasm] + Ubiquinone-8 [cytoplasm] → 2 H+ [periplasm] + Ubiquinol-8 [cytoplasm] | several | - | - | -
NADH dehydrogenase (ubiquinone-8 ) | H+ + NADH + Ubiquinone-8 → NAD+ + Ubiquinol-8 | cytoplasm | 1.6.5.3 | KPNIH16_RS10290 or WP_002900778.1 | -
NADH dehydrogenase (ubiquinone-8 & 3.5 protons), periplasmatic | 4.5 H+ [cytoplasm] + NADH [cytoplasm] + Ubiquinone-8 [cytoplasm] → 3.5 H+ [periplasm] + NAD+ [cytoplasm] + Ubiquinol-8 [cytoplasm] | several | - | - | -
Nitrate reductase (Ubiquinol-8), periplasmatic | 2 H+ [cytoplasm] + Nitrate [cytoplasm] + Ubiquinol-8 [cytoplasm] → H2O [cytoplasm] + 2 H+ [periplasm] + Nitrite [cytoplasm] + Ubiquinone-8 [cytoplasm] | several | - | - | -
nitrite Reductase (NADH) | 5 H+ + 3 NADH + Nitrite → 2 H2O + 3 NAD+ + Ammonium | cytoplasm | 1.7.1.15 | 1128950.3.2041_50.peg or 1128950.3.2551_49_52.peg or 1128950.3.2551_49_52.peg | -
Nitrite reductase (NADP) | 5 H+ + 3 NADPH + Nitrite → 2 H2O + 3 NADP+ + Ammonium | cytoplasm | 1.7.1.4 | 1128950.3.2041_50.peg or 1128950.3.2551_49_52.peg or 1128950.3.2551_49_52.peg | -
sn-glycerol 3-phosphate:quinone oxidoreductase | Glycerol 3-phosphate + Chinone ⇌ Dihydroxyacetone phosphate + Hydroquinone | cytoplasm | - | WP_002920554.1 | -
Cytochrome oxidase, proton pump (Menaquinol), periplasmatic | 4 H+ [cytoplasm] + Menaquinol 8 [cytoplasm] + 0.5 O2 [cytoplasm] → H2O [cytoplasm] + 4 H+ [periplasm] + Menaquinone 8 [cytoplasm] | several | - | - | -
NADH dehydrogenase (menaquinone-8 & 0 protons) | H+ + Menaquinone 8 + NADH → Menaquinol 8 + NAD+ | cytoplasm | 1.6.5.3 | WP_002900778.1 or KPNIH16_RS10290 | -
cytochrome oxidase bd (menaquinol-8: 2 protons), periplasmatic | 2 H+ [cytoplasm] + Menaquinol 8 [cytoplasm] + 0.5 O2 [cytoplasm] → H2O [cytoplasm] + 2 H+ [periplasm] + Menaquinone 8 [cytoplasm] | several | - | - | -
NADH dehydrogenase (menaquinone-8 & 2 protons), periplasmatic | 3 H+ [cytoplasm] + Menaquinone 8 [cytoplasm] + NADH [cytoplasm] → 2 H+ [periplasm] + Menaquinol 8 [cytoplasm] + NAD+ [cytoplasm] | several | - | - | -
Dimethyl sulfoxide reductase (Menaquinol 8) | Dimethyl sulfoxide + Menaquinol 8 → Dimethyl sulfide + H2O + Menaquinone 8 | cytoplasm | 1.8.5.3 | (KPNIH16_RS13585 or KPNIH16_RS0128495) and unknown gene and KPNIH16_RS13575 | -
Dimethyl sulfoxide reductase (Menaquinol), periplasmatic | Dimethyl sulfoxide [periplasm] + Menaquinol 8 [cytoplasm] → Dimethyl sulfide [periplasm] + H2O [periplasm] + Menaquinone 8 [cytoplasm] | several | - | - | -
Nitrate reductase (Menaquinol-8), periplasmatic | 2 H+ [cytoplasm] + Menaquinol 8 [cytoplasm] + Nitrate [cytoplasm] → H2O [cytoplasm] + 2 H+ [periplasm] + Menaquinone 8 [cytoplasm] + Nitrite [cytoplasm] | several | - | - | -
Trimethylamine N-oxide reductase (menaquinol 8) | H+ + Menaquinol 8 + Trimethylamine N-oxide → H2O + Menaquinone 8 + trimethylamine | cytoplasm | 1.6.6.9 | unknown gene and KPNIH16_RS13575 and (KPNIH16_RS13585 or KPNIH16_RS0128495) | -
Dimethyl sulfoxide reductase (Demethylmenaquinol 8) | 2-Demethylmenaquinol 8 + Dimethyl sulfoxide → 2-Demethylmenaquinone 8 + Dimethyl sulfide + H2O | cytoplasm | 1.8.5.3 | (KPNIH16_RS13585 or KPNIH16_RS0128495) and unknown gene and KPNIH16_RS13575 | -
NADH dehydrogenase (demethylmenaquinone-8 & 2.8 protons), periplasmatic | 2-Demethylmenaquinone 8 [cytoplasm] + 3.8 H+ [cytoplasm] + NADH [cytoplasm] → 2-Demethylmenaquinol 8 [cytoplasm] + 2.8 H+ [periplasm] + NAD+ [cytoplasm] | several | - | - | -
Dimethyl sulfoxide reductase (2-demethylmenaquinone), periplasmatic | 2-Demethylmenaquinol 8 [cytoplasm] + Dimethyl sulfoxide [periplasm] → 2-Demethylmenaquinone 8 [cytoplasm] + Dimethyl sulfide [periplasm] + H2O [periplasm] | several | - | - | -
NADH dehydrogenase (demethylmenaquinone-8 & 0 protons) | 2-Demethylmenaquinone 8 + H+ + NADH → 2-Demethylmenaquinol 8 + NAD+ | cytoplasm | 1.6.5.3 | KPNIH16_RS10290 or WP_002900778.1 | -
Trimethylamine N-oxide reductase (demethylmenaquinol 8) | 2-Demethylmenaquinol 8 + H+ + Trimethylamine N-oxide → 2-Demethylmenaquinone 8 + H2O + trimethylamine | cytoplasm | 1.6.6.9 | KPNIH16_RS13575 and unknown gene and (KPNIH16_RS0128495 or KPNIH16_RS13585) | -